One subsystem of AGORA2 Carnobacterium maltaricum DSM 20342, a genome-scale metabolic model of Carnobacterium maltaricum DSM 20342, version 2.01: 11 reactions and 5 genes.
Reactions are grouped by the subsystem they have in other AGORA2 strains.

1. aconitase (half-reaction A, Citrate hydro-lyase), EC 4.2.1.3
   Citrate <-> cis-Aconitate + H2O  (cytoplasm)
   Genes: BR77_RS04285 and unknown gene

2. aconitase (half-reaction B, Isocitrate hydro-lyase), EC 4.2.1.3
   cis-Aconitate + H2O <-> Isocitrate  (cytoplasm)
   Genes: unknown gene and BR77_RS04285

3. isocitrate dehydrogenase NAD, EC 1.1.1.41
   Isocitrate + NAD+ <-> 2-Oxoglutarate + CO2 + NADH  (cytoplasm)

4. isocitrate dehydrogenase (NADP), EC 1.1.1.42
   Isocitrate + NADP+ <-> 2-Oxoglutarate + CO2 + NADPH  (cytoplasm)

5. Oxaloacetate synthase, reversible, EC 2.3.3.1, 2.3.3.3, 4.1.3.7
   Citrate + CoA + H+ <-> Acetyl-CoA + H2O + Oxaloacetate  (cytoplasm)
   Genes: BR77_RS02720 or BR77_RS04280

6. fumarate reductase, EC 1.3.99.1
   Fumarate + Menaquinol 8 -> Menaquinone 8 + Succinate  (cytoplasm)
   Genes: unknown gene and BR77_RS16270 and unknown genes

7. succinate dehydrogenase, EC 1.3.5.2
   FAD + Succinate <-> FADH2 + Fumarate  (cytoplasm)
   Genes: BR77_RS16270

8. fumarate reductase, EC 1.3.99.1
   2-Demethylmenaquinol 8 + Fumarate -> 2-Demethylmenaquinone 8 + Succinate  (cytoplasm)
   Genes: unknown genes and BR77_RS16270 and unknown genes

9. succinate dehydrogenase (irreversible), EC 1.3.5.2
   Ubiquinone-8 + Succinate -> Fumarate + Ubiquinol-8  (cytoplasm)
   Genes: unknown genes and BR77_RS16270 and unknown genes

10. fumarate reductase, EC 1.3.99.1
   Fumarate + Ubiquinol-8 -> Ubiquinone-8 + Succinate  (cytoplasm)

11. Fumarase, EC 4.2.1.2
   Fumarate + H2O <-> L-malate  (cytoplasm)
   Genes: BR77_RS05685

Subsystem: Citric acid cycle